# Pyrimidine metabolism - Dehalococcoides mccartyi BTF08
KEGG pathway dmc00240
Organism: Dehalococcoides mccartyi BTF08 (Prokaryotes > Bacteria > Chloroflexota > Dehalococcoides)
Projected from a reference pathway through KEGG orthologs, so not all of it need apply to this organism.
Class: Metabolism > Nucleotide metabolism

## Pyrimidine ribonucleotide biosynthesis, UMP => UDP/UTP,CDP/CTP (module M00052, complete in this genome)
1. UMP <=> UDP. ATP + UMP <=> ADP + UDP (R00158, EC 2.7.4.22). Catalysed by uridylate kinase: pyrH (btf_343).
2. UDP <=> UTP. ATP + UDP <=> ADP + UTP (R00156, EC 2.7.4.6). Catalysed by nucleoside-diphosphate kinase: ndk (btf_360).
3. UTP => CTP. ATP + UTP + Ammonia <=> ADP + Orthophosphate + CTP (R00571, EC 6.3.4.2). Catalysed by CTP synthase: pyrG (btf_1287). Alternatively: ATP + UTP + L-Glutamine + H2O <=> ADP + Orthophosphate + CTP + L-Glutamate (R00573, EC 6.3.4.2). Catalysed by CTP synthase: pyrG.
4. CTP <=> CDP. ATP + CDP <=> ADP + CTP (R00570, EC 2.7.4.6). Catalysed by nucleoside-diphosphate kinase: ndk.

## Pyrimidine deoxyribonucleotide biosynthesis, UDP => dTTP (module M00938, partly present)
1. UDP => dUDP. dUDP + Thioredoxin disulfide + H2O <=> Thioredoxin + UDP (R02018, EC 1.17.4.1). Catalysed by ribonucleoside-diphosphate reductase alpha chain: nrd1 (btf_320), nrd2 (btf_583).
2. dUDP <=> dUTP. ATP + dUDP <=> ADP + dUTP (R02331, EC 2.7.4.6). Catalysed by nucleoside-diphosphate kinase: ndk.
3. dUTP => dUMP. dUTP + H2O <=> dUMP + Diphosphate (R02100, EC 3.6.1.23). Catalysed by dUTP diphosphatase: dut (btf_381).
4. dUMP => dTMP. dUMP + 5,10-Methylenetetrahydrofolate <=> Dihydrofolate + dTMP (R02101, EC 2.1.1.45). Catalysed by thymidylate synthase: thyA (btf_740). Alternatively: 5,10-Methylenetetrahydrofolate + dUMP + NADPH + H+ <=> Tetrahydrofolate + dTMP + NADP+ (R06613, EC 2.1.1.148). Catalysed by thymidylate synthase (FAD): thyX (btf_1357).
5. dTMP => dTDP. ATP + dTMP <=> ADP + dTDP (R02094, EC 2.7.4.9). Catalysed by dTMP kinase: tmk (btf_701).
6. dTDP <=> dTTP. ATP + dTDP <=> ADP + dTTP (R02093, EC 2.7.4.6). Catalysed by nucleoside-diphosphate kinase: ndk.

## De novo pyrimidine biosynthesis, glutamine (+ PRPP) => UMP (module M00051, partly present)
1. L-Glutamine => Carbamoyl phosphate. 2 ATP + L-Glutamine + HCO3- + H2O <=> 2 ADP + Orthophosphate + L-Glutamate + Carbamoyl phosphate (R00575, EC 6.3.5.5). Catalysed by carbamoyl-phosphate synthase large subunit: carB (btf_1082); carbamoyl-phosphate synthase small subunit: carA (btf_1081).
2. Carbamoyl phosphate => N-Carbamoyl-L-aspartate. Carbamoyl phosphate + L-Aspartate <=> Orthophosphate + N-Carbamoyl-L-aspartate (R01397, EC 2.1.3.2). Catalysed by aspartate carbamoyltransferase catalytic subunit: pyrB (btf_1079).
3. N-Carbamoyl-L-aspartate <=> (S)-Dihydroorotate. (S)-Dihydroorotate + H2O <=> N-Carbamoyl-L-aspartate (R01993, EC 3.5.2.3). Catalysed by dihydroorotase: pyrC (btf_1080).
4. (S)-Dihydroorotate <=> Orotate. (S)-Dihydroorotate + NAD+ <=> Orotate + H+ + NADH (R01869, EC 1.3.1.14). Catalysed by dihydroorotate dehydrogenase electron transfer subunit: pyrK (btf_1083); dihydroorotate dehydrogenase (NAD+) catalytic subunit: btf_1250.
5. Orotate + 5-Phospho-alpha-D-ribose 1-diphosphate <=> Orotidine 5'-phosphate. Orotidine 5'-phosphate + Diphosphate <=> Orotate + 5-Phospho-alpha-D-ribose 1-diphosphate (R01870, EC 2.4.2.10). Catalysed by orotate phosphoribosyltransferase: pyrE (btf_1074).
6. Orotidine 5'-phosphate => UMP. Orotidine 5'-phosphate <=> UMP + CO2 (R00965, EC 4.1.1.23). Catalysed by orotidine-5'-phosphate decarboxylase: pyrF (btf_12).

## Deoxyribonucleotide biosynthesis, ADP/GDP/CDP/UDP => dATP/dGTP/dCTP/dUTP (module M00053, partly present)
1. ADP => dADP. dADP + Thioredoxin disulfide + H2O <=> Thioredoxin + ADP (R02017, EC 1.17.4.1). Catalysed by ribonucleoside-diphosphate reductase alpha chain: nrd1, nrd2.
2. dADP => dATP. ATP + dADP <=> ADP + dATP (R01137, EC 2.7.4.6). Catalysed by nucleoside-diphosphate kinase: ndk.
3. New starting compound: GDP => dGDP. dGDP + Thioredoxin disulfide + H2O <=> GDP + Thioredoxin (R02019, EC 1.17.4.1). Catalysed by ribonucleoside-diphosphate reductase alpha chain: nrd1, nrd2.
4. dGDP => dGTP. ATP + dGDP <=> ADP + dGTP (R01857, EC 2.7.4.6). Catalysed by nucleoside-diphosphate kinase: ndk.
5. New starting compound: CDP => dCDP. dCDP + Thioredoxin disulfide + H2O <=> Thioredoxin + CDP (R02024, EC 1.17.4.1). Catalysed by ribonucleoside-diphosphate reductase alpha chain: nrd1, nrd2.
6. dCDP <=> dCTP. ATP + dCDP <=> ADP + dCTP (R02326, EC 2.7.4.6). Catalysed by nucleoside-diphosphate kinase: ndk.
7. New starting compound: UDP => dUDP. Reaction R02018 (nrd1, nrd2), as in step 1 of module M00938.
8. dUDP <=> dUTP. Reaction R02331 (ndk), as in step 2 of module M00938.

## Further reactions
- Uracil => UMP. UMP + Diphosphate <=> Uracil + 5-Phospho-alpha-D-ribose 1-diphosphate (R00966, EC 2.4.2.9). Catalysed by pyrimidine operon attenuation protein / uracil phosphoribosyltransferase: btf_1078.
- UMP => Uridine. UMP + H2O <=> Uridine + Orthophosphate (R00963, EC 3.1.3.5). Catalysed by 5'/3'-nucleotidase: surE (btf_720).
- dUMP => dUDP. ATP + dUMP <=> ADP + dUDP (R02098, EC 2.7.4.9). Catalysed by dTMP kinase: tmk.
- dUMP => Deoxyuridine. dUMP + H2O <=> Deoxyuridine + Orthophosphate (R02102, EC 3.1.3.5). Catalysed by 5'/3'-nucleotidase: surE.
- dTMP => Thymidine. dTMP + H2O <=> Thymidine + Orthophosphate (R01569, EC 3.1.3.5). Catalysed by 5'/3'-nucleotidase: surE.
- dTTP => dTMP. dTTP + H2O <=> dTMP + Diphosphate (R11323, EC 3.6.1.9, 3.6.1.-). Catalysed by nucleoside triphosphate diphosphatase: btf_1577; nucleoside triphosphate pyrophosphatase: btf_1021.
- UTP => UMP. UTP + H2O <=> UMP + Diphosphate (R00662, EC 3.6.1.9, 3.6.1.-). Catalysed by nucleoside triphosphate diphosphatase: btf_1577; nucleoside triphosphate pyrophosphatase: btf_1021.
- CTP => CMP. CTP + H2O <=> CMP + Diphosphate (R00515, EC 3.6.1.9, 3.6.1.-). Catalysed by nucleoside triphosphate diphosphatase: btf_1577; nucleoside triphosphate pyrophosphatase: btf_1021.
- CMP => Cytidine. CMP + H2O <=> Cytidine + Orthophosphate (R00511, EC 3.1.3.5). Catalysed by 5'/3'-nucleotidase: surE.
- dCMP => dUMP. dCMP + H2O <=> dUMP + Ammonia (R01663, EC 3.5.4.12). Catalysed by dCMP deaminase: btf_379.
- dCMP => Deoxycytidine. dCMP + H2O <=> Deoxycytidine + Orthophosphate (R01664, EC 3.1.3.5). Catalysed by 5'/3'-nucleotidase: surE.
- 2'-Deoxy-5-hydroxymethylcytidine-5'-diphosphate => 2'-Deoxy-5-hydroxymethylcytidine-5'-triphosphate. 2'-Deoxy-5-hydroxymethylcytidine-5'-diphosphate + ATP <=> 2'-Deoxy-5-hydroxymethylcytidine-5'-triphosphate + ADP (R00139, EC 2.7.4.6). Catalysed by nucleoside-diphosphate kinase: ndk.
- 2',3'-Cyclic UMP => 3'-UMP. 2',3'-Cyclic UMP + H2O <=> 3'-UMP (R03538, EC 3.1.4.16). Catalysed by 2',3'-cyclic-nucleotide 2'-phosphodiesterase: btf_1549.
- 3'-UMP => Uridine. 3'-UMP + H2O <=> Uridine + Orthophosphate (R01877, EC 3.1.3.6). Catalysed by 5'/3'-nucleotidase: surE.
- 2',3'-Cyclic CMP => 3'-CMP. 2',3'-Cyclic CMP + H2O <=> 3'-CMP (R03929, EC 3.1.4.16). Catalysed by 2',3'-cyclic-nucleotide 2'-phosphodiesterase: btf_1549.
- 3'-CMP => Cytidine. 3'-CMP + H2O <=> Cytidine + Orthophosphate (R02370, EC 3.1.3.6). Catalysed by 5'/3'-nucleotidase: surE.

## Modules complete in this genome
- Pyrimidine ribonucleotide biosynthesis, UMP => UDP/UTP,CDP/CTP (M00052)
